seed.pwy22 in an organism or community that the file does not name
Subsystem of Bacteria_sp_5 (MetabioinfomicsLab/Sanguineti_2025_code), a genome-scale metabolic model of an organism or community that the file does not name. It holds 3 reactions and 2 genes.

1. L-Leucine:2-oxoglutarate aminotransferase, EC 2.6.1.42
   2-Oxoglutarate + L-Leucine <=> L-Glutamate + 4MOP  (cytosol)
   Genes: mca_mca_bin_89263_contig_157970_4372_3464 or mca_mca_bin_89263_contig_83227_1441_2319
   KEGG R01090; MetaNetX MNXR96229

2. L-Valine:2-oxoglutarate aminotransferase, EC 2.6.1.42
   2-Oxoglutarate + L-Valine <=> L-Glutamate + 3-Methyl-2-oxobutanoate  (cytosol)
   Genes: mca_mca_bin_89263_contig_157970_4372_3464 or mca_mca_bin_89263_contig_83227_1441_2319
   KEGG R01214; MetaNetX MNXR96230

3. L-Isoleucine:2-oxoglutarate aminotransferase, EC 2.6.1.42
   2-Oxoglutarate + L-Isoleucine <=> L-Glutamate + 3MOP  (cytosol)
   Genes: mca_mca_bin_89263_contig_157970_4372_3464 or mca_mca_bin_89263_contig_83227_1441_2319
   KEGG R02199; MetaNetX MNXR96228